Taurine and hypotaurine metabolism in an organism or community that the file does not name
Subsystem of N2E2_metabolic_model_Dmed_v2_KBase_model (oerbilgin/sandbox), a genome-scale metabolic model of an organism or community that the file does not name. It holds 4 reactions and 6 genes.
The model file names no subsystems; reactions are grouped by the subsystem or pathway that their identifiers have in BiGG, VMH, KEGG or MetaCyc, so a group may be only a fragment of its pathway.

reaction | equation | compartment | EC | gene rule | PMID
L-arginine:taurine amidinotransferase | L-Arginine + Taurine ⇌ Ornithine + Taurocyamine | cytosol_0 | 2.1.4.1 | N2E2_annotated_genome.CDS.9661 | -
acetyl CoA phosphate acetyltransferase | Phosphate + Acetyl-CoA ⇌ CoA + Acetylphosphate | cytosol_0 | 2.3.1.8 | N2E2_annotated_genome.CDS.11536 | -
acetyl phosphate sulfite S acetyltransferase acyl phosphate hydrolysing 2 oxoethyl forming | Phosphate + Sulfoacetaldehyde ⇌ Sulfite + Acetylphosphate | cytosol_0 | 2.3.3.15 | N2E2_annotated_genome.CDS.7188 | -
Taurine, 2-oxoglutarate:O2 oxidoreductase (sulfite-forming) | O2 + 2-Oxoglutarate + Taurine → CO2 + Succinate + Sulfite + Aminoacetaldehyde | cytosol_0 | 1.14.11.17 | N2E2_annotated_genome.CDS.8503 or N2E2_annotated_genome.CDS.9982 or N2E2_annotated_genome.CDS.10054 | -